SRR9274647.asm1 (Gibbons-Lab/2021_microbiome_course_data): Alternate Carbon Metabolism
Organism: an organism or community that the file does not name
93 reactions and 65 genes.
The model file names no subsystems; reactions are grouped by the subsystem or pathway that their identifiers have in BiGG, VMH, KEGG or MetaCyc, so a group may be only a fragment of its pathway.

reaction | equation | compartment | EC | gene rule | PMID
S-Propane-1,2-diol facilitated transport | (S)-Propane-1,2-diol [extracellular space] <=> (S)-Propane-1,2-diol [cytosol] | several | - | k141_17_85 | -
Lacaldehyde reductase (S-propane-1,2-diol forming) | H+ + L-Lactaldehyde + NADH <=> (S)-Propane-1,2-diol + NAD+ | cytosol | 1.1.1.77 | k141_28_292 | -
2-dehydro-3-deoxy-D-arabinonate Aldolase | 2-dehydro-3-deoxy-D-arabinonate <=> Glycolaldehyde + Pyruvate | cytosol | - | k141_4_21 | -
2-dehydro-D-gluconate reductase (NADH) | 2-Dehydro-D-gluconate + H+ + NADH => D-Gluconate + NAD+ | cytosol | - | k141_24_83 | -
Gluconokinase | ATP + D-Gluconate => 6-Phospho-D-gluconate + ADP + H+ | cytosol | 2.7.1.12 | k141_12_45 | -
Phosphogluconate phosphatase | 6-Phospho-D-gluconate + H2O => D-Gluconate + Phosphate | cytosol | - | k141_24_20 or k141_8_33 | -
2-dehydro-D-gluconate reductase (NADPH) | 2-Dehydro-D-gluconate + H+ + NADPH => D-Gluconate + NADP+ | cytosol | 1.1.1.215 | k141_24_83 | -
Alpha-amylase (periplasm) | 1,4-alpha-D-glucan => Maltohexaose | periplasm | - | k141_7_4 or k141_8_12 | -
Arbutin 6-phosphate glucohydrolase | Arbutin 6-phosphate + H2O => D-Glucose 6-phosphate + Hydroquinone | cytosol | 3.2.1.86 | k141_11_13 | -
Phosphoglucomutase | D-Glucose 1-phosphate <=> D-Glucose 6-phosphate | cytosol | 5.4.2.2, 5.4.2.5, 5.4.2.8 | k141_12_210 or k141_24_20 or k141_4_24 or k141_8_33 | -
N-acetylmuramate 6-phosphate hydrolase | N-acetylmuramate 6-phosphate + H2O => N-Acetyl-D-glucosamine 6-phosphate + D-Lactate | cytosol | 4.2.1.126 | - | -
N-acetylglucosamine-6-phosphate deacetylase | N-Acetyl-D-glucosamine 6-phosphate + H2O => Acetate + D-Glucosamine 6-phosphate | cytosol | 3.5.1.25 | k141_11_2 | -
N-acetylmannosamine 6-phosphate epimerase | N-Acetyl-D-mannosamine 6-phosphate <=> N-Acetyl-D-glucosamine 6-phosphate | cytosol | 5.1.3.9 | - | -
Adenosine hydrolase | Adenosine + H2O => Adenine + D-Ribose | cytosol | 3.2.2.1, 3.2.2.7, 3.2.2.8 | k141_19_266 | -
Ribokinase | ATP + D-Ribose => ADP + H+ + Alpha-D-Ribose 5-phosphate | cytosol | 2.7.1.15 | k141_17_92 | -
Phosphopentomutase | Alpha-D-Ribose 1-phosphate <=> Alpha-D-Ribose 5-phosphate | cytosol | 5.4.2.2, 5.4.2.7 | k141_12_210 or k141_4_24 | -
Ribose 5-phosphate phosphatase | H2O + Alpha-D-Ribose 5-phosphate => Phosphate + D-Ribose | cytosol | - | k141_19_26 or k141_24_20 or k141_28_237 | -
Alcohol dehydrogenase (methanol) | Methanol + NAD+ <=> Formaldehyde + H+ + NADH | cytosol | 1.1.1.244 | k141_28_292 | -
Alcohol dehydrogenase (glycerol) | D-Glyceraldehyde + H+ + NADH <=> Glycerol + NAD+ | cytosol | 1.1.1.21, 1.1.1.72 | k141_12_164 or k141_28_292 | -
Alcohol dehydrogenase (butanol) | Butanol + NAD+ <=> Butanal + H+ + NADH | cytosol | 1.1.1.- | k141_12_164 or k141_28_292 | -
Aldehyde dehydrogenase (butanal, NAD) | Butanal + H2O + NAD+ => Butyrate (n-C4:0) + 2 H+ + NADH | cytosol | - | - | -
N-acetyl-D-mannosamine kinase | N-Acetyl-D-mannosamine + ATP => N-Acetyl-D-mannosamine 6-phosphate + ADP + H+ | cytosol | 2.7.1.60 | k141_28_255 or k141_28_262 | -
L-arabinose isomerase | L-Arabinose <=> L-Ribulose | cytosol | 5.3.1.4, 5.3.1.5 | k141_17_29 | -
L-ribulokinase (L-ribulose) | ATP + L-Ribulose => ADP + H+ + L-Ribulose 5-phosphate | cytosol | 2.7.1.16 | k141_17_31 | -
L-ribulose-phosphate 4-epimerase | L-Ribulose 5-phosphate <=> D-Xylulose 5-phosphate | cytosol | 5.1.3.4 | k141_17_30 or k141_20_206 | -
L-ascorbate 6-phosphate lactonase | L-ascorbate-6-phosphate + H2O => 3-keto-L-gulonate-6-phosphate + H+ | cytosol | 3.1.1.- | - | -
3-keto-L-gulonate 6-phosphate decarboxylase | 3-keto-L-gulonate-6-phosphate + H+ => CO2 + L-Xylulose 5-phosphate | cytosol | 4.1.1.85 | - | -
L-xylulose 5-phosphate 3-epimerase | L-Xylulose 5-phosphate => L-Ribulose 5-phosphate | cytosol | 5.-.-.-, 5.1.3.22 | - | -
6-phospho-beta-glucosidase | 6-Phospho-beta-D-glucosyl-(1,4)-D-glucose + H2O => D-Glucose 6-phosphate + D-Glucose | cytosol | - | k141_11_13 | -
Xylose isomerase | D-Glucose <=> D-Fructose | cytosol | 5.3.1.5 | k141_28_273 | -
Hexokinase (D-fructose:ATP) | ATP + D-Fructose => ADP + D-Fructose 6-phosphate + H+ | cytosol | 2.7.1.1, 2.7.1.4 | k141_12_160 or k141_17_92 | -
D-fructose 6-phosphate phosphatase | D-Fructose 6-phosphate + H2O => D-Fructose + Phosphate | cytosol | - | k141_19_26 or k141_24_20 or k141_28_237 | -
Mannose-6-phosphate isomerase | D-Mannose 6-phosphate <=> D-Fructose 6-phosphate | cytosol | 5.3.1.8 | k141_20_125 or k141_20_163 | -
Sorbitol-6-phosphate dehydrogenase | NAD+ + D-Sorbitol 6-phosphate <=> D-Fructose 6-phosphate + H+ + NADH | cytosol | 1.1.1.140 | - | -
3,5-cyclic-nucleotide phosphodiesterase | Cyclic diguanosine monophosphate + H2O => 5-Phosphoguanylyl(3->5)guanosine + H+ | cytosol | - | k141_17_15 or k141_28_107 or k141_28_293 | -
Cytidine hydrolase | Cytidine + H2O => Cytosine + D-Ribose | cytosol | 3.2.2.3, 3.2.2.8 | k141_19_266 | -
Diacetylchitobiose-6-phosphate hydrolase | Diacetylchitobiose-6-phosphate + H2O => N-Acetyl-D-glucosamine 6-phosphate + N-Acetyl-D-glucosamine | cytosol | - | - | -
2,5-diketo-D-gluconate reductase | 2,5-diketo-D-gluconate + H+ + NADPH => 2-Dehydro-L-gulonate + NADP+ | cytosol | - | k141_17_17 or k141_19_255 | -
2-dehydro-L-gulonate reductase (NADH) | 2-Dehydro-L-gulonate + H+ + NADH => L-Idonate + NAD+ | cytosol | - | k141_24_83 | -
L-idonate 5-dehydrogenase | 5-Dehydro-D-gluconate + H+ + NADH <=> L-Idonate + NAD+ | cytosol | 1.1.1.264, 1.1.1.366 | - | -
2-dehydro-L-gulonate reductase (NADPH) | 2-Dehydro-L-gulonate + H+ + NADPH => L-Idonate + NADP+ | cytosol | - | k141_24_83 | -
2,5-diketo-D-gluconate reductase (NADH) | 2,5-diketo-D-gluconate + H+ + NADH => 5-Dehydro-D-gluconate + NAD+ | cytosol | - | k141_24_83 | -
5-dehydro-D-gluconate reductase | 5-Dehydro-D-gluconate + H+ + NADPH => D-Gluconate + NADP+ | cytosol | 1.1.1.69 | k141_28_34 | -
2,5-diketo-D-gluconate reductase (NADPH) | 2,5-diketo-D-gluconate + H+ + NADPH => 5-Dehydro-D-gluconate + NADP+ | cytosol | 1.1.1.215 | k141_24_83 | -
Deoxyribokinase | ATP + Deoxyribose => 2-Deoxy-D-ribose 5-phosphate + ADP + H+ | cytosol | 2.7.1.15 | k141_17_92 | -
Deoxyribose-phosphate aldolase | 2-Deoxy-D-ribose 5-phosphate => Acetaldehyde + Glyceraldehyde 3-phosphate | cytosol | 4.1.2.4 | - | -
D-fructose 1-phosphate phosphatase | D-Fructose 1-phosphate + H2O => D-Fructose + Phosphate | cytosol | - | k141_19_26 or k141_24_20 | -
L-fuculose 1-phosphate aldolase | L-Fuculose 1-phosphate <=> Dihydroxyacetone phosphate + L-Lactaldehyde | cytosol | 4.1.2.17 | k141_17_30 | -
Alkaline phosphatase | Dihydroxyacetone phosphate + H2O => Dihydroxyacetone + Phosphate | cytosol | 3.1.3.1, 3.1.3.2 | k141_24_20 | -
Dihydroxyacetone phosphotransferase | Dihydroxyacetone + Phosphoenolpyruvate => Dihydroxyacetone phosphate + Pyruvate | cytosol | 2.7.1.121 | k141_12_16 | -
Glycerol-3-phosphate dehydrogenase (NADP) | Glycerol 3-phosphate + NADP+ <=> Dihydroxyacetone phosphate + H+ + NADPH | cytosol | 1.1.1.94 | k141_12_35 | -
Beta-fructofuranosidase | H2O + Sucrose 6-phosphate => D-Fructose + D-Glucose 6-phosphate | cytosol | 3.2.1.26 | k141_19_263 | -
Glycerol-3-phosphatase | Glycerol 3-phosphate + H2O => Glycerol + Phosphate | cytosol | 3.1.3.2, 3.1.3.21 | k141_28_237 | -
A-galactosidase (melibiose) | H2O + Melibiose => D-Galactose + D-Glucose | cytosol | 3.2.1.22 | k141_22_8 or k141_8_12 | -
Galactokinase | ATP + D-Galactose <=> ADP + Alpha-D-Galactose 1-phosphate + H+ | cytosol | 2.7.1.6 | k141_0_4 | -
UDPglucose--hexose-1-phosphate uridylyltransferase | Alpha-D-Galactose 1-phosphate + UDPglucose <=> D-Glucose 1-phosphate + UDPgalactose | cytosol | 2.7.7.12 | k141_0_3 | -
Maltodextrin phosphorylase (maltopentaose) | Maltopentaose + Phosphate <=> D-Glucose 1-phosphate + Maltotetraose | cytosol | 2.4.1.1 | k141_5_126 | -
Maltodextrin phosphorylase (maltohexaose) | Maltohexaose + Phosphate <=> D-Glucose 1-phosphate + Maltopentaose | cytosol | 2.4.1.1 | k141_5_126 | -
Maltodextrin phosphorylase (maltoheptaose) | Maltoheptaose + Phosphate <=> D-Glucose 1-phosphate + Maltohexaose | cytosol | 2.4.1.1 | k141_5_126 | -
Amylomaltase (maltohexaose) | Maltose + Maltohexaose => D-Glucose + Maltoheptaose | cytosol | 2.4.1.25 | k141_12_155 or k141_8_11 | -
Maltodextrin glucosidase (maltoheptaose) | H2O + Maltoheptaose => D-Glucose + Maltohexaose | cytosol | 3.2.1.20 | k141_22_3 or k141_8_12 | -
Maltodextrin glucosidase (maltohexaose) | H2O + Maltohexaose => D-Glucose + Maltopentaose | cytosol | 3.2.1.20 | k141_22_3 or k141_8_12 | -
Amylomaltase (maltopentaose) | Maltose + Maltopentaose => D-Glucose + Maltohexaose | cytosol | 2.4.1.25 | k141_12_155 or k141_8_11 | -
Maltodextrin glucosidase (maltopentaose) | H2O + Maltopentaose => D-Glucose + Maltotetraose | cytosol | 3.2.1.20, 3.2.1.74 | k141_22_3 or k141_8_12 | -
Amylomaltase (maltotetraose) | Maltose + Maltotetraose => D-Glucose + Maltopentaose | cytosol | 2.4.1.25 | k141_12_155 or k141_8_11 | -
Maltodextrin glucosidase (maltotetraose) | H2O + Maltotetraose => D-Glucose + Maltotriose | cytosol | - | k141_22_3 or k141_8_12 | -
Amylomaltase (maltotriose) | Maltose + Maltotriose => D-Glucose + Maltotetraose | cytosol | 2.4.1.25 | k141_12_155 or k141_8_11 | -
Maltodextrin glucosidase (maltotriose) | H2O + Maltotriose => D-Glucose + Maltose | cytosol | 3.2.1.20 | k141_22_3 or k141_22_38 or k141_8_12 | -
Maltose trehalose isomerase | Trehalose <=> Maltose | cytosol | 5.4.99.16 | k141_22_3 or k141_8_10 or k141_8_12 | -
UDPglucose 4-epimerase | UDPglucose <=> UDPgalactose | cytosol | 5.1.3.2 | k141_28_304 or k141_7_3 | -
Galactitol-1-phosphate dehydrogenase | Galactitol 1-phosphate + NAD+ <=> H+ + NADH + D-Tagatose 6-phosphate | cytosol | 1.1.1.251 | - | -
Hydroxypyruvate reductase (NADH) | H+ + Hydroxypyruvate + NADH => (R)-Glycerate + NAD+ | cytosol | 1.1.1.26, 1.1.1.29, 1.1.1.81 | k141_19_202 or k141_19_207 or k141_24_83 | -
Hydroxypyruvate reductase (NADPH) | H+ + Hydroxypyruvate + NADPH => (R)-Glycerate + NADP+ | cytosol | 1.1.1.79, 1.1.1.81 | k141_19_202 or k141_24_83 | -
B-galactosidase | H2O + Lactose => D-Galactose + D-Glucose | cytosol | 3.2.1.108, 3.2.1.23 | k141_11_3 or k141_11_7 or k141_22_14 or k141_26_14 or k141_3_25 | -
B-galactosidase | H2O + Lactose => D-Galactose + D-Glucose | periplasm | 3.2.1.108, 3.2.1.23 | k141_26_8 | -
Malate decarboxylating oxidoreductase (decarboxylating) | D-Malate + NAD+ => CO2 + NADH + Pyruvate | cytosol | 1.1.1.83 | k141_6_21 | -
3-Methylbutanoyl-CoA:(acceptor) 2,3-oxidoreductase | FAD + Isovaleryl-CoA <=> 3-Methylbut-2-enoyl-CoA + FADH2 | cytosol | 1.3.8.4, 1.3.8.7, 1.3.99.10 | - | -
2-methylcitrate dehydratase | 2-Methylcitrate => Cis-2-Methylaconitate + H2O | cytosol | 4.2.1.79 | - | -
2-methylisocitrate dehydratase | Cis-2-Methylaconitate + H2O <=> Methylisocitrate | cytosol | 4.2.1.99 | k141_19_141 | -
Methylmalonyl-CoA decarboxylase | H+ + (S)-Methylmalonyl-CoA => CO2 + Propanoyl-CoA | cytosol | 4.1.1.41, 4.1.1.9 | k141_12_101 | -
Phosphate acetyltransferase | Phosphate + Propanoyl-CoA => CoA + Propanoyl phosphate | cytosol | 2.3.1.222, 2.3.1.8 | k141_20_96 | -
Propionate kinase | ADP + Propanoyl phosphate <=> ATP + Propionate (n-C3:0) | cytosol | 2.7.2.15 | k141_20_97 | -
2-Oxobutanoate formate lyase | 2-Oxobutanoate + CoA => Formate + Propanoyl-CoA | cytosol | 2.3.1.54 | k141_19_22 or k141_3_21 or (k141_19_21 and k141_19_22) | -
Phosphoglycolate phosphatase | 2-Phosphoglycolate + H2O => Glycolate + Phosphate | cytosol | 3.1.3.18 | k141_8_33 | -
Phosphomannomutase | D-Mannose 1-phosphate <=> D-Mannose 6-phosphate | cytosol | 5.4.2.8 | k141_12_210 or k141_20_125 or k141_4_24 | -
Mannose 6-phosphate phosphatase | H2O + D-Mannose 6-phosphate => D-Mannose + Phosphate | cytosol | - | k141_19_26 or k141_28_237 | -
Propane-1,2-diol:NADP+ 1-oxidoreductase | H+ + D-Lactaldehyde + NADPH => (R)-Propane-1,2-diol + NADP+ | cytosol | 1.1.1 | k141_17_17 or k141_19_255 | -
Ribulose-5-Phosphate Phosphatase | H2O + D-Ribulose 5-phosphate => Phosphate + D-Ribulose | cytosol | - | k141_24_20 | -
Sucrose hydrolyzing enzyme | H2O + Sucrose => D-Fructose + D-Glucose | cytosol | 2.4.1.10, 2.4.1.4, 2.4.1.9, 3.2.1.10, 3.2.1.20, 3.2.1.26, 3.2.1.48 | k141_19_263 or k141_22_3 | -
Trehalose-6-phosphate hydrolase | H2O + Alpha,alpha'-Trehalose 6-phosphate => D-Glucose 6-phosphate + D-Glucose | cytosol | 3.2.1.122, 3.2.1.93 | k141_22_3 | -
Uridine hydrolase | H2O + Uridine => D-Ribose + Uracil | cytosol | 3.2.2.3 | k141_19_266 | -
Xylose isomerase | D-Xylose <=> D-Xylulose | cytosol | 5.3.1.5 | k141_28_273 | -
Xylulokinase | ATP + D-Xylulose => ADP + H+ + D-Xylulose 5-phosphate | cytosol | 2.7.1.17 | k141_17_31 or k141_28_263 | -

Genes: k141_17_85, k141_4_21, k141_24_83, k141_28_34, k141_7_4, k141_8_12, k141_11_13, k141_19_266, k141_11_2, k141_28_292, k141_12_164, k141_24_20, k141_12_155, k141_8_11, k141_28_255, k141_28_262, k141_17_29, k141_17_15, k141_28_107, k141_28_293, k141_12_16, k141_17_17, k141_19_255, k141_17_92, k141_19_26, k141_28_237, k141_17_30, k141_19_263, k141_12_35, k141_0_4, k141_22_8, k141_12_45, k141_8_33, k141_12_160, k141_19_202, k141_19_207, k141_11_3, k141_11_7, k141_22_14, k141_26_14, k141_3_25, k141_26_8, k141_6_21, k141_20_125, k141_20_163, k141_19_141, k141_22_3, k141_22_38, k141_5_126, k141_12_101, k141_8_10, k141_19_22, k141_3_21, k141_19_21, k141_12_210, k141_4_24, k141_20_97, k141_20_96, k141_17_31, k141_20_206, k141_28_304, k141_7_3, k141_0_3, k141_28_273, k141_28_263